One subsystem of bin33_IDBA_re-assembly_contigs.fa_assembly.RAST.mdl (vicru93/Community-scale-metabolic-modelling-in-AD), a genome-scale metabolic model of an organism or community that the file does not name: 85 reactions and 16 genes.
The model file names no subsystems; reactions are grouped by the subsystem or pathway that their identifiers have in BiGG, VMH, KEGG or MetaCyc, so a group may be only a fragment of its pathway.

reaction | equation | compartment | EC | gene rule | PMID
Lysophospholipase L1 (2-acylglycerophosphoethanolamine, n-C16:1) (periplasm) | H2O + 1-Acyl-sn-glycero-3-phosphoethanolamine hexadec-9-enoyl ⇌ H+ + Glycerophosphoethanolamine + hexadecenoate | cytosol | 3.1.1.5 | bin33_IDBA_re-assembly_contigs.fa_assembly.RAST.CDS.2142 | -
Lysophospholipase L2 (2-acylglycerophosphoethanolamine, n-C12:0) | H2O + 2-Acyl-sn-glycero-3-phosphoethanolamine dodecanoyl ⇌ H+ + Glycerophosphoethanolamine + ddca | cytosol | 3.1.1.5 | bin33_IDBA_re-assembly_contigs.fa_assembly.RAST.CDS.2142 | -
Lysophospholipase L1 (2-acylglycerophosphoethanolamine, n-C18:1) (periplasm) | H2O + L-2-Lysophosphatidylethanolamine ⇌ H+ + Glycerophosphoethanolamine + octadecenoate | cytosol | 3.1.1.5 | bin33_IDBA_re-assembly_contigs.fa_assembly.RAST.CDS.2142 | -
Lysophospholipase L2 (2-acylglycerophosphoethanolamine, n-C16:0) | H2O + 2-Acyl-sn-glycero-3-phosphoethanolamine (n-C16:0) ⇌ H+ + Palmitate + Glycerophosphoethanolamine | cytosol | 3.1.1.5 | bin33_IDBA_re-assembly_contigs.fa_assembly.RAST.CDS.2142 | -
Lysophospholipase L1 (2-acylglycerophosphotidate, n-C16:0) (periplasm) | H2O + 1-hexadecanoyl-sn-glycerol 3-phosphate ⇌ 2 H+ + Glycerol-3-phosphate + Palmitate | cytosol | 3.1.1.5 | bin33_IDBA_re-assembly_contigs.fa_assembly.RAST.CDS.2142 | -
Lysophospholipase L2 (2-acylglycerophosphotidate, n-C12:0) | H2O + 2-dodecanoyl-sn-glycerol 3-phosphate ⇌ 2 H+ + Glycerol-3-phosphate + ddca | cytosol | 3.1.1.5 | bin33_IDBA_re-assembly_contigs.fa_assembly.RAST.CDS.2142 | -
Lysophospholipase L1 (2-acylglycerophosphotidate, n-C12:0) (periplasm) | H2O + 1-dodecanoyl-sn-glycerol 3-phosphate ⇌ H+ + Glycerol-3-phosphate + ddca | cytosol | 3.1.1.5 | bin33_IDBA_re-assembly_contigs.fa_assembly.RAST.CDS.2142 | -
Lysophospholipase L2 (2-acylglycerophosphotidate, n-C18:1) | H2O + 2-octadec-11-enoyl-sn-glycerol 3-phosphate ⇌ 2 H+ + Glycerol-3-phosphate + octadecenoate | cytosol | 3.1.1.5 | bin33_IDBA_re-assembly_contigs.fa_assembly.RAST.CDS.2142 | -
Lysophospholipase L1 (2-acylglycerophosphotidate, n-C18:1) (periplasm) | H2O + 1-octadec-11-enoyl-sn-glycerol 3-phosphate ⇌ 2 H+ + Glycerol-3-phosphate + octadecenoate | cytosol | 3.1.1.5 | bin33_IDBA_re-assembly_contigs.fa_assembly.RAST.CDS.2142 | -
Lysophospholipase L2 (2-acylglycerophosphotidate, n-C18:0) | H2O + 2-octadecanoyl-sn-glycerol 3-phosphate ⇌ 2 H+ + Glycerol-3-phosphate + ocdca | cytosol | 3.1.1.5 | bin33_IDBA_re-assembly_contigs.fa_assembly.RAST.CDS.2142 | -
Lysophospholipase L1 (2-acylglycerophosphotidate, n-C18:0) (periplasm) | H2O + 1-octadecanoyl-sn-glycerol 3-phosphate ⇌ H+ + Glycerol-3-phosphate + ocdca | cytosol | 3.1.1.5 | bin33_IDBA_re-assembly_contigs.fa_assembly.RAST.CDS.2142 | -
Lysophospholipase L2 (2-acylglycerophosphotidate, n-C16:1) | H2O + 2-hexadec-9-enoyl-sn-glycerol 3-phosphate ⇌ 2 H+ + Glycerol-3-phosphate + hexadecenoate | cytosol | 3.1.1.5 | bin33_IDBA_re-assembly_contigs.fa_assembly.RAST.CDS.2142 | -
glycerol-3-phosphate acyltransferase (C12:0) | Glycerol-3-phosphate + Dodecanoyl-ACP → ACP + 1-dodecanoyl-sn-glycerol 3-phosphate | cytosol | 2.3.1.15 | bin33_IDBA_re-assembly_contigs.fa_assembly.RAST.CDS.148_mRNA and bin33_IDBA_re-assembly_contigs.fa_assembly.RAST.CDS.148 | -
1-tetradecanoyl-sn-glycerol 3-phosphate O-acyltransferase (n-C12:0) | H+ + Dodecanoyl-ACP + 1-dodecanoyl-sn-glycerol 3-phosphate → ACP + 1,2-didodecanoyl-sn-glycerol 3-phosphate | cytosol | 2.3.1.51 | bin33_IDBA_re-assembly_contigs.fa_assembly.RAST.CDS.955 | -
CDP-diacylglycerol synthetase (n-C12:0) | CTP + 1,2-didodecanoyl-sn-glycerol 3-phosphate → PPi + H+ + CDP-1,2-didodecanoylglycerol | cytosol | 2.7.7.41 | bin33_IDBA_re-assembly_contigs.fa_assembly.RAST.CDS.402 and bin33_IDBA_re-assembly_contigs.fa_assembly.RAST.CDS.402_mRNA | -
Lysophospholipase L2 (2-acylglycerophosphotidate, n-C16:0) | H2O + 2-hexadecanoyl-sn-glycerol 3-phosphate ⇌ 2 H+ + Glycerol-3-phosphate + Palmitate | cytosol | 3.1.1.5 | bin33_IDBA_re-assembly_contigs.fa_assembly.RAST.CDS.2142 | -
sn-Glycerol-3-phosphate:(acceptor) 2-oxidoreductase | FAD + H+ + Glycerol-3-phosphate ⇌ Glycerone-phosphate + FADH2 | cytosol | 1.1.99.5, 1.1.5.3 | bin33_IDBA_re-assembly_contigs.fa_assembly.RAST.CDS.2009 and bin33_IDBA_re-assembly_contigs.fa_assembly.RAST.CDS.2009_mRNA | -
sn-Glycerol-3-phosphate:NAD+ 2-oxidoreductase | NADH + H+ + Glycerone-phosphate → NAD + Glycerol-3-phosphate | cytosol | 1.1.1.8, 1.1.1.94 | - | -
Lysophospholipase L2 (2-acylglycerophosphotidate, n-C14:0) | H2O + 2-tetradecanoyl-sn-glycerol 3-phosphate ⇌ 2 H+ + Glycerol-3-phosphate + Myristic acid | cytosol | 3.1.1.5 | bin33_IDBA_re-assembly_contigs.fa_assembly.RAST.CDS.2142 | -
Glycerophosphodiester phosphodiesterase (Glycerophosphoserine) | H2O + Glycerophosphoserine ⇌ L-Serine + H+ + Glycerol-3-phosphate | cytosol | 3.1.4.46 | bin33_IDBA_re-assembly_contigs.fa_assembly.RAST.CDS.412_mRNA and bin33_IDBA_re-assembly_contigs.fa_assembly.RAST.CDS.412 | -
Phosphatidylserine syntase (n-C18:0) | L-Serine + CDP-1,2-dioctadecanoylglycerol → CMP + 2 H+ + phosphatidylserine dioctadecanoyl | cytosol | 2.7.8.8 | - | -
Phosphatidylserine decarboxylase (n-C18:0) | 2 H+ + phosphatidylserine dioctadecanoyl → CO2 + phosphatidylethanolamine dioctadecanoyl | cytosol | 4.1.1.65 | bin33_IDBA_re-assembly_contigs.fa_assembly.RAST.CDS.1351_mRNA and bin33_IDBA_re-assembly_contigs.fa_assembly.RAST.CDS.1351 | -
glycerol-3-phosphate acyltransferase (C14:1) | 2 H+ + Glycerol-3-phosphate + Tetradecenoyl-ACP → ACP + 1-tetradec-7-enoyl-sn-glycerol 3-phosphate | cytosol | 2.3.1.15 | bin33_IDBA_re-assembly_contigs.fa_assembly.RAST.CDS.148_mRNA and bin33_IDBA_re-assembly_contigs.fa_assembly.RAST.CDS.148 | -
Lysophospholipase L1 (2-acylglycerophosphotidate, n-C14:1) (periplasm) | H2O + 1-tetradec-7-enoyl-sn-glycerol 3-phosphate → 2 H+ + Glycerol-3-phosphate + tetradecenoate | cytosol | 3.1.1.5 | bin33_IDBA_re-assembly_contigs.fa_assembly.RAST.CDS.2142 | -
glycerol-3-phosphate acyltransferase (C16:0) | 2 H+ + Glycerol-3-phosphate + Palmitoyl-ACP → ACP + 1-hexadecanoyl-sn-glycerol 3-phosphate | cytosol | 2.3.1.15 | bin33_IDBA_re-assembly_contigs.fa_assembly.RAST.CDS.148_mRNA and bin33_IDBA_re-assembly_contigs.fa_assembly.RAST.CDS.148 | -
1-hexadecanoyl-sn-glycerol 3-phosphate O-acyltransferase (n-C16:0) | H+ + Palmitoyl-ACP + 1-hexadecanoyl-sn-glycerol 3-phosphate → ACP + 1,2-dihexadecanoyl-sn-glycerol 3-phosphate | cytosol | 2.3.1.51 | bin33_IDBA_re-assembly_contigs.fa_assembly.RAST.CDS.955 | -
CDP-diacylglycerol synthetase (n-C16:0) | CTP + 1,2-dihexadecanoyl-sn-glycerol 3-phosphate → PPi + H+ + CDP-1,2-dihexadecanoylglycerol | cytosol | 2.7.7.41 | bin33_IDBA_re-assembly_contigs.fa_assembly.RAST.CDS.402 and bin33_IDBA_re-assembly_contigs.fa_assembly.RAST.CDS.402_mRNA | -
Lysophospholipase L1 (2-acylglycerophosphotidate, n-C16:1) (periplasm) | H2O + 1-hexadec-9-enoyl-sn-glycerol 3-phosphate ⇌ 2 H+ + Glycerol-3-phosphate + hexadecenoate | cytosol | 3.1.1.5 | bin33_IDBA_re-assembly_contigs.fa_assembly.RAST.CDS.2142 | -
Lysophospholipase L1 (2-acylglycerophosphotidate, n-C14:0) (periplasm) | H2O + 1-tetradecanoyl-sn-glycerol 3-phosphate ⇌ H+ + Glycerol-3-phosphate + Myristic acid | cytosol | 3.1.1.5 | bin33_IDBA_re-assembly_contigs.fa_assembly.RAST.CDS.2142 | -
glycerol-3-phosphate acyltransferase (C18:0) | H+ + Glycerol-3-phosphate + Octadecanoyl-ACP → ACP + 1-octadecanoyl-sn-glycerol 3-phosphate | cytosol | 2.3.1.15 | - | -
1-octadecanoyl-sn-glycerol 3-phosphate O-acyltransferase (n-C18:0) | 2 H+ + Octadecanoyl-ACP + 1-octadecanoyl-sn-glycerol 3-phosphate → ACP + 1,2-dioctadecanoyl-sn-glycerol 3-phosphate | cytosol | 2.3.1.51 | bin33_IDBA_re-assembly_contigs.fa_assembly.RAST.CDS.955 | -
CDP-diacylglycerol synthetase (n-C18:0) | CTP + 1,2-dioctadecanoyl-sn-glycerol 3-phosphate → PPi + H+ + CDP-1,2-dioctadecanoylglycerol | cytosol | 2.7.7.41 | bin33_IDBA_re-assembly_contigs.fa_assembly.RAST.CDS.402 and bin33_IDBA_re-assembly_contigs.fa_assembly.RAST.CDS.402_mRNA | -
Phosphatidylglycerol synthase (n-C18:0) | Glycerol-3-phosphate + CDP-1,2-dioctadecanoylglycerol → CMP + Phosphatidylglycerophosphate dioctadecanoyl | cytosol | 2.7.8.5 | - | -
phosphatidylglycerol phosphate phosphatase (n-C18:0) | Phosphatidylglycerophosphate dioctadecanoyl + H2O → Phosphate + H+ + Phosphatidylglycerol dioctadecanoyl | cytosol | 3.1.3.27 | - | -
Phosphatidate phosphatase (n-C18:0) | H2O + 1,2-dioctadecanoyl-sn-glycerol 3-phosphate → Phosphate + H+ + 1,2-Diacyl-sn-glycerol dioctadecanoyl | cytosol | 3.1.3.4 | - | -
diacylglycerol kinase (n-C18:0) | ATP + 1,2-Diacyl-sn-glycerol dioctadecanoyl → ADP + 1,2-dioctadecanoyl-sn-glycerol 3-phosphate | cytosol | 2.7.1.107 | bin33_IDBA_re-assembly_contigs.fa_assembly.RAST.CDS.122_mRNA and bin33_IDBA_re-assembly_contigs.fa_assembly.RAST.CDS.122 | -
CTP:sn-glycerol-3-phosphate cytidylyltransferase | CTP + Glycerol-3-phosphate → PPi + CDPglycerol | cytosol | 2.7.7.39 | - | -
Lysophospholipase L2 (2-acylglycerophosphoethanolamine, n-C14:0) | H2O + 2-Acyl-sn-glycero-3-phosphoethanolamine tetradecanoyl ⇌ H+ + Glycerophosphoethanolamine + Myristic acid | cytosol | 3.1.1.5 | bin33_IDBA_re-assembly_contigs.fa_assembly.RAST.CDS.2142 | -
Lysophospholipase L2 (2-acylglycerophosphoethanolamine, n-C18:1) | H2O + 2-Acyl-sn-glycero-3-phosphoethanolamine octadec-11-enoyl ⇌ H+ + Glycerophosphoethanolamine + octadecenoate | cytosol | 3.1.1.5 | bin33_IDBA_re-assembly_contigs.fa_assembly.RAST.CDS.2142 | -
Lysophospholipase L2 (2-acylglycerophosphoethanolamine, n-C18:0) | H2O + 2-Acyl-sn-glycero-3-phosphoethanolamine (n-C18:0) ⇌ H+ + Glycerophosphoethanolamine + ocdca | cytosol | 3.1.1.5 | bin33_IDBA_re-assembly_contigs.fa_assembly.RAST.CDS.2142 | -
Lysophospholipase L1 (2-acylglycerophosphoethanolamine, n-C14:0) (periplasm) | H2O + 1-Acyl-sn-glycero-3-phosphoethanolamine tetradecanoyl ⇌ H+ + Glycerophosphoethanolamine + Myristic acid | cytosol | 3.1.1.5 | bin33_IDBA_re-assembly_contigs.fa_assembly.RAST.CDS.2142 | -
Lysophospholipase L1 (2-acylglycerophosphoethanolamine, n-C12:0) (periplasm) | H2O + 1-Acyl-sn-glycero-3-phosphoethanolamine dodecanoyl ⇌ H+ + Glycerophosphoethanolamine + ddca | cytosol | 3.1.1.5 | bin33_IDBA_re-assembly_contigs.fa_assembly.RAST.CDS.2142 | -
sn-Glycero-3-phosphoethanolamine glycerophosphohydrolase | H2O + Glycerophosphoethanolamine → H+ + Glycerol-3-phosphate + Aminoethanol | cytosol | 3.1.4.2, 3.1.4.46 | bin33_IDBA_re-assembly_contigs.fa_assembly.RAST.CDS.412_mRNA and bin33_IDBA_re-assembly_contigs.fa_assembly.RAST.CDS.412 | -
Lysophospholipase L1 (2-acylglycerophosphoethanolamine, n-C16:0) (periplasm) | H2O + 1-Acyl-sn-glycero-3-phosphoethanolamine hexadecanoyl ⇌ H+ + Palmitate + Glycerophosphoethanolamine | cytosol | 3.1.1.5 | bin33_IDBA_re-assembly_contigs.fa_assembly.RAST.CDS.2142 | -
Lysophospholipase L1 (2-acylglycerophosphoglycerol, n-C16:0) (periplasm) | H2O + 1-Acyl-sn-glycero-3-phosphoglycerol hexadecanoyl ⇌ H+ + Palmitate + Glycerophosphoglycerol | cytosol | 3.1.1.5 | bin33_IDBA_re-assembly_contigs.fa_assembly.RAST.CDS.2142 | -
Lysophospholipase L2 (2-acylglycerophosphoglycerol, n-C16:0) | H2O + 2-Acyl-sn-glycero-3-phosphoglycerol hexadecanoyl ⇌ H+ + Palmitate + Glycerophosphoglycerol | cytosol | 3.1.1.5 | bin33_IDBA_re-assembly_contigs.fa_assembly.RAST.CDS.2142 | -
Glycerophosphodiester phosphodiesterase (Glycerophosphoglycerol) | H2O + Glycerophosphoglycerol → H+ + Glycerol-3-phosphate + Glycerol | cytosol | 3.1.4.46 | bin33_IDBA_re-assembly_contigs.fa_assembly.RAST.CDS.412_mRNA and bin33_IDBA_re-assembly_contigs.fa_assembly.RAST.CDS.412 | -
Lysophospholipase L1 (2-acylglycerophosphoglycerol, n-C16:1) (periplasm) | H2O + 1-Acyl-sn-glycero-3-phosphoglycerol hexadec-9-enoyl ⇌ H+ + Glycerophosphoglycerol + hexadecenoate | cytosol | 3.1.1.5 | bin33_IDBA_re-assembly_contigs.fa_assembly.RAST.CDS.2142 | -
Lysophospholipase L2 (2-acylglycerophosphoglycerol, n-C12:0) | H2O + 2-Acyl-sn-glycero-3-phosphoglycerol dodecanoyl ⇌ H+ + ddca + Glycerophosphoglycerol | cytosol | 3.1.1.5 | bin33_IDBA_re-assembly_contigs.fa_assembly.RAST.CDS.2142 | -
Lysophospholipase L1 (2-acylglycerophosphoglycerol, n-C12:0) (periplasm) | H2O + 1-Acyl-sn-glycero-3-phosphoglycerol dodecanoyl ⇌ H+ + ddca + Glycerophosphoglycerol | cytosol | 3.1.1.5 | bin33_IDBA_re-assembly_contigs.fa_assembly.RAST.CDS.2142 | -
Lysophospholipase L1 (2-acylglycerophosphoglycerol, n-C18:0) (periplasm) | H2O + 1-Acyl-sn-glycero-3-phosphoglycerol octadecanoyl ⇌ H+ + ocdca + Glycerophosphoglycerol | cytosol | 3.1.1.5 | bin33_IDBA_re-assembly_contigs.fa_assembly.RAST.CDS.2142 | -
Lysophospholipase L2 (2-acylglycerophosphoglycerol, n-C18:0) | H2O + 2-Acyl-sn-glycero-3-phosphoglycerol octadecanoyl ⇌ H+ + ocdca + Glycerophosphoglycerol | cytosol | 3.1.1.5 | bin33_IDBA_re-assembly_contigs.fa_assembly.RAST.CDS.2142 | -
Lysophospholipase L1 (2-acylglycerophosphoglycerol, n-C14:1) (periplasm) | H2O + 1-Acyl-sn-glycero-3-phosphoglycerol tetradec-7-enoyl ⇌ H+ + Glycerophosphoglycerol + tetradecenoate | cytosol | 3.1.1.5 | bin33_IDBA_re-assembly_contigs.fa_assembly.RAST.CDS.2142 | -
Lysophospholipase L2 (2-acylglycerophosphoglycerol, n-C14:0) | H2O + 2-Acyl-sn-glycero-3-phosphoglycerol tetradecanoyl ⇌ H+ + Glycerophosphoglycerol + Myristic acid | cytosol | 3.1.1.5 | bin33_IDBA_re-assembly_contigs.fa_assembly.RAST.CDS.2142 | -
Lysophospholipase L2 (2-acylglycerophosphoglycerol, n-C18:1) | H2O + 2-Acyl-sn-glycero-3-phosphoglycerol octadec-11-enoyl ⇌ H+ + Glycerophosphoglycerol + octadecenoate | cytosol | 3.1.1.5 | bin33_IDBA_re-assembly_contigs.fa_assembly.RAST.CDS.2142 | -
Lysophospholipase L1 (2-acylglycerophosphoglycerol, n-C14:0) (periplasm) | H2O + 1-Acyl-sn-glycero-3-phosphoglycerol tetradecanoyl ⇌ H+ + Glycerophosphoglycerol + Myristic acid | cytosol | 3.1.1.5 | bin33_IDBA_re-assembly_contigs.fa_assembly.RAST.CDS.2142 | -
Lysophospholipase L1 (2-acylglycerophosphoglycerol, n-C18:1) (periplasm) | H2O + 1-Acyl-sn-glycero-3-phosphoglycerol octadec-11-enoyl ⇌ H+ + Glycerophosphoglycerol + octadecenoate | cytosol | 3.1.1.5 | bin33_IDBA_re-assembly_contigs.fa_assembly.RAST.CDS.2142 | -
Lysophospholipase L2 (2-acylglycerophosphoglycerol, n-C16:1) | H2O + 2-Acyl-sn-glycero-3-phosphoglycerol hexadec-9-enoyl ⇌ H+ + Glycerophosphoglycerol + hexadecenoate | cytosol | 3.1.1.5 | bin33_IDBA_re-assembly_contigs.fa_assembly.RAST.CDS.2142 | -
Lysophospholipase L2 (2-acylglycerophosphoethanolamine, n-C16:1) | H2O + 2-Acyl-sn-glycero-3-phosphoethanolamine hexadec-9-enoyl ⇌ H+ + Glycerophosphoethanolamine + hexadecenoate | cytosol | 3.1.1.5 | bin33_IDBA_re-assembly_contigs.fa_assembly.RAST.CDS.2142 | -
Lysophospholipase L1 (2-acylglycerophosphoethanolamine, n-C14:1) (periplasm) | H2O + 1-Acyl-sn-glycero-3-phosphoethanolamine tetradec-7-enoyl ⇌ H+ + Glycerophosphoethanolamine + tetradecenoate | cytosol | 3.1.1.5 | bin33_IDBA_re-assembly_contigs.fa_assembly.RAST.CDS.2142 | -
1-tetradec-7-enoyl-sn-glycerol 3-phosphate O-acyltransferase (n-C14:1) | H+ + Tetradecenoyl-ACP + 1-tetradec-7-enoyl-sn-glycerol 3-phosphate → ACP + 1,2-ditetradec-7-enoyl-sn-glycerol 3-phosphate | cytosol | 2.3.1.51 | bin33_IDBA_re-assembly_contigs.fa_assembly.RAST.CDS.955 | -
CDP-diacylglycerol synthetase (n-C14:1) | CTP + 1,2-ditetradec-7-enoyl-sn-glycerol 3-phosphate → PPi + H+ + CDP-1,2-ditetradec-7-enoylglycerol | cytosol | 2.7.7.41 | bin33_IDBA_re-assembly_contigs.fa_assembly.RAST.CDS.402 and bin33_IDBA_re-assembly_contigs.fa_assembly.RAST.CDS.402_mRNA | -
1-tetradecanoyl-sn-glycerol 3-phosphate O-acyltransferase (n-C14:0) | H+ + Myristoyl-ACP + 1-tetradecanoyl-sn-glycerol 3-phosphate → ACP + 1,2-ditetradecanoyl-sn-glycerol 3-phosphate | cytosol | 2.3.1.51 | bin33_IDBA_re-assembly_contigs.fa_assembly.RAST.CDS.955 or (bin33_IDBA_re-assembly_contigs.fa_assembly.RAST.CDS.396 and bin33_IDBA_re-assembly_contigs.fa_assembly.RAST.CDS.396_mRNA) | -
CDP-diacylglycerol synthetase (n-C14:0) | CTP + 1,2-ditetradecanoyl-sn-glycerol 3-phosphate → PPi + H+ + CDP-1,2-ditetradecanoylglycerol | cytosol | 2.7.7.41 | bin33_IDBA_re-assembly_contigs.fa_assembly.RAST.CDS.402 and bin33_IDBA_re-assembly_contigs.fa_assembly.RAST.CDS.402_mRNA | -
diacylglycerol kinase (n-C14:1) | ATP + 1,2-Diacyl-sn-glycerol ditetradec-7-enoyl → ADP + 1,2-ditetradec-7-enoyl-sn-glycerol 3-phosphate | cytosol | 2.7.1.107 | bin33_IDBA_re-assembly_contigs.fa_assembly.RAST.CDS.122_mRNA and bin33_IDBA_re-assembly_contigs.fa_assembly.RAST.CDS.122 | -
Phosphatidylserine decarboxylase (n-C14:0) | 2 H+ + phosphatidylserine ditetradecanoyl → CO2 + phosphatidylethanolamine ditetradecanoyl | cytosol | 4.1.1.65 | bin33_IDBA_re-assembly_contigs.fa_assembly.RAST.CDS.1351_mRNA and bin33_IDBA_re-assembly_contigs.fa_assembly.RAST.CDS.1351 | -
sn-Glycero-3-phosphocholine glycerophosphohydrolase | H2O + Glycerophosphocholine → H+ + Glycerol-3-phosphate + Choline | cytosol | 3.1.4.2, 3.1.4.46 | bin33_IDBA_re-assembly_contigs.fa_assembly.RAST.CDS.412_mRNA and bin33_IDBA_re-assembly_contigs.fa_assembly.RAST.CDS.412 | -
diacylglycerol kinase (n-C18:1) | ATP + 1,2-Diacyl-sn-glycerol dioctadec-11-enoyl ⇌ ADP + 1,2-dioctadec-11-enoyl-sn-glycerol 3-phosphate | cytosol | 2.7.1.107 | bin33_IDBA_re-assembly_contigs.fa_assembly.RAST.CDS.122_mRNA and bin33_IDBA_re-assembly_contigs.fa_assembly.RAST.CDS.122 | -
CDP-diacylglycerol synthetase (n-C18:1) | CTP + 1,2-dioctadec-11-enoyl-sn-glycerol 3-phosphate → PPi + H+ + CDP-1,2-dioctadec-11-enoylglycerol | cytosol | 2.7.7.41 | bin33_IDBA_re-assembly_contigs.fa_assembly.RAST.CDS.402 and bin33_IDBA_re-assembly_contigs.fa_assembly.RAST.CDS.402_mRNA | -
diacylglycerol kinase (n-C16:0) | ATP + 1,2-Diacyl-sn-glycerol dihexadecanoyl → ADP + 1,2-dihexadecanoyl-sn-glycerol 3-phosphate | cytosol | 2.7.1.107 | bin33_IDBA_re-assembly_contigs.fa_assembly.RAST.CDS.122_mRNA and bin33_IDBA_re-assembly_contigs.fa_assembly.RAST.CDS.122 | -
Phosphatidylserine decarboxylase (n-C12:0) | 2 H+ + phosphatidylserine didodecanoyl → CO2 + phosphatidylethanolamine didodecanoyl | cytosol | 4.1.1.65 | bin33_IDBA_re-assembly_contigs.fa_assembly.RAST.CDS.1351_mRNA and bin33_IDBA_re-assembly_contigs.fa_assembly.RAST.CDS.1351 | -
Phosphatidylserine decarboxylase (n-C16:1) | 2 H+ + phosphatidylserine dihexadec-9-enoyl → CO2 + phosphatidylethanolamine dihexadec-9enoyl | cytosol | 4.1.1.65 | bin33_IDBA_re-assembly_contigs.fa_assembly.RAST.CDS.1351_mRNA and bin33_IDBA_re-assembly_contigs.fa_assembly.RAST.CDS.1351 | -
Lysophospholipase L2 (2-acylglycerophosphoglycerol, n-C14:1) | H2O + 2-Acyl-sn-glycero-3-phosphoglycerol tetradec-7-enoyl → H+ + Glycerophosphoglycerol + tetradecenoate | cytosol | 3.1.1.5 | bin33_IDBA_re-assembly_contigs.fa_assembly.RAST.CDS.2142 | -
1-octadec-7-enoyl-sn-glycerol 3-phosphate O-acyltransferase (n-C18:1) | H+ + Octadecenoyl-ACP + 1-octadec-11-enoyl-sn-glycerol 3-phosphate → ACP + 1,2-dioctadec-11-enoyl-sn-glycerol 3-phosphate | cytosol | 2.3.1.51 | bin33_IDBA_re-assembly_contigs.fa_assembly.RAST.CDS.955 or (bin33_IDBA_re-assembly_contigs.fa_assembly.RAST.CDS.396 and bin33_IDBA_re-assembly_contigs.fa_assembly.RAST.CDS.396_mRNA) | -
Phosphatidylserine decarboxylase (n-C16:0) | 2 H+ + phosphatidylserine dihexadecanoyl → CO2 + phosphatidylethanolamine dihexadecanoyl | cytosol | 4.1.1.65 | bin33_IDBA_re-assembly_contigs.fa_assembly.RAST.CDS.1351_mRNA and bin33_IDBA_re-assembly_contigs.fa_assembly.RAST.CDS.1351 | -
Lysophospholipase L2 (2-acylglycerophosphoethanolamine, n-C14:1) | H2O + 2-Acyl-sn-glycero-3-phosphoethanolamine tetradec-7-enoyl → H+ + Glycerophosphoethanolamine + tetradecenoate | cytosol | 3.1.1.5 | bin33_IDBA_re-assembly_contigs.fa_assembly.RAST.CDS.2142 | -
1-hexadec-7-enoyl-sn-glycerol 3-phosphate O-acyltransferase (n-C16:1) | H+ + Hexadecenoyl-ACP + 1-hexadec-9-enoyl-sn-glycerol 3-phosphate → ACP + 1,2-dihexadec-9-enoyl-sn-glycerol 3-phosphate | cytosol | 2.3.1.51 | bin33_IDBA_re-assembly_contigs.fa_assembly.RAST.CDS.955 | -
CDP-diacylglycerol synthetase (n-C16:1) | CTP + 1,2-dihexadec-9-enoyl-sn-glycerol 3-phosphate → PPi + H+ + CDP-1,2-dihexadec-9-enoylglycerol | cytosol | 2.7.7.41 | bin33_IDBA_re-assembly_contigs.fa_assembly.RAST.CDS.402 and bin33_IDBA_re-assembly_contigs.fa_assembly.RAST.CDS.402_mRNA | -
Lysophospholipase L1 (2-acylglycerophosphoethanolamine, n-C18:0) (periplasm) | H2O + H+ + L-2-Lysophosphatidylethanolamine → Glycerophosphoethanolamine + ocdca | cytosol | 3.1.1.5 | bin33_IDBA_re-assembly_contigs.fa_assembly.RAST.CDS.2142 | -
Phosphatidylserine decarboxylase (n-C14:1) | 2 H+ + phosphatidylserine ditetradec-7-enoyl → CO2 + phosphatidylethanolamine ditetradec-7-enoyl | cytosol | 4.1.1.65 | bin33_IDBA_re-assembly_contigs.fa_assembly.RAST.CDS.1351_mRNA and bin33_IDBA_re-assembly_contigs.fa_assembly.RAST.CDS.1351 | -
Lysophospholipase L2 (2-acylglycerophosphotidate, n-C14:1) | H2O + 2-tetradec-7-enoyl-sn-glycerol 3-phosphate → 2 H+ + Glycerol-3-phosphate + tetradecenoate | cytosol | 3.1.1.5 | bin33_IDBA_re-assembly_contigs.fa_assembly.RAST.CDS.2142 | -
diacylglycerol kinase (n-C12:0) | ATP + 1,2-Diacyl-sn-glycerol didodecanoyl → ADP + 1,2-didodecanoyl-sn-glycerol 3-phosphate | cytosol | 2.7.1.107 | bin33_IDBA_re-assembly_contigs.fa_assembly.RAST.CDS.122_mRNA and bin33_IDBA_re-assembly_contigs.fa_assembly.RAST.CDS.122 | -
Phosphatidylserine decarboxylase (n-C18:1) | 2 H+ + phosphatidylserine dioctadec-11-enoyl → CO2 + phosphatidylethanolamine dioctadec-11-enoyl | cytosol | 4.1.1.65 | bin33_IDBA_re-assembly_contigs.fa_assembly.RAST.CDS.1351_mRNA and bin33_IDBA_re-assembly_contigs.fa_assembly.RAST.CDS.1351 | -
diacylglycerol kinase (n-C14:0) | ATP + 1,2-Diacyl-sn-glycerol ditetradecanoyl → ADP + 1,2-ditetradecanoyl-sn-glycerol 3-phosphate | cytosol | 2.7.1.107 | bin33_IDBA_re-assembly_contigs.fa_assembly.RAST.CDS.122_mRNA and bin33_IDBA_re-assembly_contigs.fa_assembly.RAST.CDS.122 | -
diacylglycerol kinase (n-C16:1) | ATP + 1,2-Diacyl-sn-glycerol dihexadec-9-enoyl → ADP + 1,2-dihexadec-9-enoyl-sn-glycerol 3-phosphate | cytosol | 2.7.1.107 | bin33_IDBA_re-assembly_contigs.fa_assembly.RAST.CDS.122_mRNA and bin33_IDBA_re-assembly_contigs.fa_assembly.RAST.CDS.122 | -

Subsystem: Glycerophospholipid metabolism